Cardiolipin Biosynthesis CL(18:0/22:6(4Z,7Z,10Z,13Z,16Z,19Z)/20:4(5Z,8Z,11Z,14Z)/20:4(5Z,8Z,11Z,14Z)) (SMP0078594, PW079610)

Organism: Bos taurus
Category: Metabolic

Description:
Cardiolipin (CL) is an important component of the inner mitochondrial membrane where it constitutes about 20% of the total lipid composition. It is essential for the optimal function of numerous enzymes that are involved in mitochondrial energy metabolism. (Wikipedia) Cardiolipin biosynthesis occurs mainly in the mitochondria, but there also exists an alternative synthesis route for CDP-diacylglycerol that takes place in the endoplasmic reticulum. This second route may supplement this pathway. All membrane-localized enzymes are coloured dark green in the image. First, dihydroxyacetone phosphate (or glycerone phosphate) from glycolysis is used by the cytosolic enzyme glycerol-3-phosphate dehydrogenase [NAD(+)] to synthesize sn-glycerol 3-phosphate. Second, the mitochondrial outer membrane enzyme glycerol-3-phosphate acyltransferase esterifies an acyl-group to the sn-1 position of sn-glycerol 3-phosphate to form 1-acyl-sn-glycerol 3-phosphate (lysophosphatidic acid or LPA). Third, the enzyme 1-acyl-sn-glycerol-3-phosphate acyltransferase converts LPA into phosphatidic acid (PA or 1,2-diacyl-sn-glycerol 3-phosphate) by esterifying an acyl-group to the sn-2 position of the glycerol backbone. PA is then transferred to the inner mitochondrial membrane to continue cardiolipin synthesis. Fourth, magnesium-dependent phosphatidate cytidylyltransferase catalyzes the conversion of PA into CDP-diacylglycerol. Fifth, CDP-diacylglycerol--glycerol-3-phosphate 3-phosphatidyltransferase synthesizes phosphatidylglycerophosphate (PGP). Sixth, phosphatidylglycerophosphatase and protein-tyrosine phosphatase dephosphorylates PGP to form phosphatidylglycerol (PG). Last, cardiolipin synthase catalyzes the synthesis of cardiolipin by transferring a phosphatidyl group from a second CDP-diacylglycerol to PG. It requires a divalent metal cation cofactor.

Reactions:
1. NADH + Dihydroxyacetone phosphate + Hydrogen Ion => NAD + Glycerol 3-phosphate; catalysed by Glycerol-3-phosphate dehydrogenase [NAD(+)], cytoplasmic (GPD1)
2. Stearoyl-CoA + Glycerol 3-phosphate => Coenzyme A + LPA(18:0/0:0); catalysed by Dihydroxyacetone phosphate acyltransferase (GNPAT)
3. Docosahexaenoyl-CoA + LPA(18:0/0:0) => Coenzyme A + PA(18:0/22:6(4Z,7Z,10Z,13Z,16Z,19Z)); catalysed by 1-acyl-sn-glycerol-3-phosphate acyltransferase delta (AGPAT4)
4. Transport: PA(18:0/22:6(4Z,7Z,10Z,13Z,16Z,19Z)) [Mitochondrial Outer Membrane] => PA(18:0/22:6(4Z,7Z,10Z,13Z,16Z,19Z)) [Mitochondrial Inner Membrane]
5. Cytidine triphosphate + PA(18:0/22:6(4Z,7Z,10Z,13Z,16Z,19Z)) => CDP-DG(18:0/22:6(4Z,7Z,10Z,13Z,16Z,19Z)) + Pyrophosphate; catalysed by Phosphatidate cytidylyltransferase 2 (CDS2); EC 2.7.7.41
6. CDP-DG(18:0/22:6(4Z,7Z,10Z,13Z,16Z,19Z)) + Glycerol 3-phosphate => Cytidine monophosphate + PGP(18:0/22:6(4Z,7Z,10Z,13Z,16Z,19Z)); catalysed by CDP-diacylglycerol--glycerol-3-phosphate 3-phosphatidyltransferase, mitochondrial (PGS1); EC 2.7.8.5
7. Water + PGP(18:0/22:6(4Z,7Z,10Z,13Z,16Z,19Z)) => PG(18:0/22:6(4Z,7Z,10Z,13Z,16Z,19Z)) + Phosphate; catalysed by Protein tyrosine phosphatase, mitochondrial 1 (PTPMT1)
8. PG(18:0/22:6(4Z,7Z,10Z,13Z,16Z,19Z)) + CDP-DG(20:4(5Z,8Z,11Z,14Z)/20:4(5Z,8Z,11Z,14Z)) => Cytidine monophosphate + CL(18:0/22:6(4Z,7Z,10Z,13Z,16Z,19Z)/20:4(5Z,8Z,11Z,14Z)/20:4(5Z,8Z,11Z,14Z)); catalysed by CRLS1 protein (CRLS1)

Linked pathways:
Glycolysis via Dihydroxyacetone phosphate

Proteins:
Glycerol-3-phosphate dehydrogenase [NAD(+)], cytoplasmic (GPD1, Q5EA88); Phosphatidate cytidylyltransferase 2 (CDS2, A0JNC1); Dihydroxyacetone phosphate acyltransferase (GNPAT, A4IF87); CDP-diacylglycerol--glycerol-3-phosphate 3-phosphatidyltransferase, mitochondrial (PGS1, Q2KJ28); CRLS1 protein (CRLS1, A5PJS7); Protein tyrosine phosphatase, mitochondrial 1 (PTPMT1, Q2NKZ7); 1-acyl-sn-glycerol-3-phosphate acyltransferase delta (AGPAT4, Q5E9R2)

Metabolites:
CDP-DG(18:0/22:6(4Z,7Z,10Z,13Z,16Z,19Z)); CDP-DG(20:4(5Z,8Z,11Z,14Z)/20:4(5Z,8Z,11Z,14Z)); CL(18:0/22:6(4Z,7Z,10Z,13Z,16Z,19Z)/20:4(5Z,8Z,11Z,14Z)/20:4(5Z,8Z,11Z,14Z)); Coenzyme A; Cytidine monophosphate; Cytidine triphosphate; Dihydroxyacetone phosphate; Docosahexaenoyl-CoA; Glycerol 3-phosphate; Hydrogen Ion; LPA(18:0/0:0); NAD; NADH; PA(18:0/22:6(4Z,7Z,10Z,13Z,16Z,19Z)); PG(18:0/22:6(4Z,7Z,10Z,13Z,16Z,19Z)); PGP(18:0/22:6(4Z,7Z,10Z,13Z,16Z,19Z)); Phosphate; Pyrophosphate; Stearoyl-CoA; Water